Pathway: Metabolic pathways - Janthinobacterium agaricidamnosum (part 6 of 8)
KEGG pathway jag01100
Organism: Janthinobacterium agaricidamnosum (Prokaryotes > Bacteria > Betaproteobacteria > Janthinobacterium)
Genes are placed on KEGG's reference pathway by orthology. The organism may not use every step.

## Further reactions
* L-Arogenate <=> L-Phenylalanine. L-Arogenate <=> L-Phenylalanine + H2O + CO2 (R00691, EC 4.2.1.51). Catalysed by chorismate mutase / prephenate dehydratase: pheA.
* D-Glucose 1-phosphate <=> D-Glucose 6-phosphate (R08639, EC 5.4.2.2). Catalysed by phosphoglucomutase: pgm; phosphomannomutase / phosphoglucomutase: GJA_788.
* UDP-N-acetyl-alpha-D-glucosamine <=> UDP-N-acetyl-D-mannosamine (R00420, EC 5.1.3.14). Catalysed by UDP-N-acetylglucosamine 2-epimerase (non-hydrolysing): GJA_2637.
* Hexadecanoic acid <=> Palmitoyl-CoA. ATP + Hexadecanoic acid + CoA <=> AMP + Palmitoyl-CoA + Diphosphate (R01280, EC 6.2.1.3). Catalysed by long-chain-fatty-acid---CoA ligase: GJA_1780, GJA_267, GJA_268, GJA_4080, GJA_5220.
* Ubiquinone + NADH + H+ => Ubiquinol + NAD+. Ubiquinone + NADH + H+ + 4 H+ <=> Ubiquinol + NAD+ + 4 H+ (R11945, EC 7.1.1.2). Catalysed by NADH-quinone oxidoreductase subunit A: GJA_3347; NADH-quinone oxidoreductase subunit B: GJA_3346; NADH-quinone oxidoreductase subunit C: nuoC (GJA_3345); NADH-quinone oxidoreductase subunit D: nuoD (GJA_3344); NADH-quinone oxidoreductase subunit E: nuoE (GJA_3343); NADH-quinone oxidoreductase subunit F: nuoF (GJA_3342); NADH-quinone oxidoreductase subunit G: nuoG (GJA_3341); NADH-quinone oxidoreductase subunit H: GJA_3340; NADH-quinone oxidoreductase subunit I: GJA_3339; NADH-quinone oxidoreductase subunit J: GJA_3338; NADH-quinone oxidoreductase subunit K: nqo11 (GJA_3337); NADH-quinone oxidoreductase subunit L: GJA_3335; NADH-quinone oxidoreductase subunit M: GJA_3334; NADH-quinone oxidoreductase subunit N: GJA_3333.
* D-Ribose 5-phosphate <=> 5-Phospho-alpha-D-ribose 1-diphosphate. ATP + D-Ribose 5-phosphate <=> AMP + 5-Phospho-alpha-D-ribose 1-diphosphate (R01049, EC 2.7.6.1). Catalysed by ribose-phosphate pyrophosphokinase: prs (GJA_4886).
* 2-Oxoadipate <=> Glutaryl-CoA. 2-Oxoadipate + CoA + NAD+ <=> Glutaryl-CoA + CO2 + NADH + H+ (R01933, EC 1.2.1.-). Catalysed by dihydrolipoyl dehydrogenase: lpdA, GJA_92; 2-oxoglutarate dehydrogenase E2 component (dihydrolipoamide succinyltransferase): sucB.
* Malonyl-[acyl-carrier protein] + Hexadecanoyl-[acp] <=> 3-Oxostearoyl-[acp]. Hexadecanoyl-[acp] + Malonyl-[acyl-carrier protein] <=> 3-Oxostearoyl-[acp] + Acyl-carrier protein + CO2 (R07762, EC 2.3.1.179). Catalysed by 3-oxoacyl-[acyl-carrier-protein] synthase II: fabF.
* 3-Oxostearoyl-[acp] <=> (3R)-3-Hydroxyoctadecanoyl-[acyl-carrier protein]. 3-Oxostearoyl-[acp] + NADPH + H+ <=> (3R)-3-Hydroxyoctadecanoyl-[acyl-carrier protein] + NADP+ (R07763, EC 1.1.1.100). Catalysed by 3-oxoacyl-[acyl-carrier protein] reductase: GJA_1014, fabG, GJA_20, GJA_2521, GJA_3025.
* (3R)-3-Hydroxyoctadecanoyl-[acyl-carrier protein] <=> (2E)-Octadecenoyl-[acp]. (3R)-3-Hydroxyoctadecanoyl-[acyl-carrier protein] <=> (2E)-Octadecenoyl-[acp] + H2O (R07764, EC 2.3.1.-, 4.2.1.-). Catalysed by 3-hydroxyacyl-[acyl-carrier-protein] dehydratase: fabZ.
* (2E)-Octadecenoyl-[acp] <=> Octadecanoyl-[acyl-carrier protein]. (2E)-Octadecenoyl-[acp] + NADH + H+ <=> Octadecanoyl-[acyl-carrier protein] + NAD+ (R07765, EC 1.3.1.9). Catalysed by enoyl-[acyl-carrier protein] reductase I: fabI.
* Retinol <=> Retinal. Retinol + NAD+ <=> Retinal + NADH + H+ (R02124, EC 1.1.1.1). Catalysed by S-(hydroxymethyl)glutathione dehydrogenase / alcohol dehydrogenase: GJA_4575.
* CoA <=> Acyl-carrier protein. CoA + Apo-[acyl-carrier protein] <=> Adenosine 3',5'-bisphosphate + Acyl-carrier protein (R01625, EC 2.7.8.7). Catalysed by holo-[acyl-carrier protein] synthase: acpS (GJA_1631); enterobactin synthetase component D / holo-[acyl-carrier protein] synthase: GJA_2751.
* Acetoacetyl-CoA <=> Acetoacetate. Succinyl-CoA + Acetoacetate <=> Succinate + Acetoacetyl-CoA (R00410, EC 2.8.3.5). Catalysed by 3-oxoacid CoA-transferase subunit A: GJA_1952; 3-oxoacid CoA-transferase subunit B: GJA_1953.
* Acetoacetyl-CoA <=> (S)-3-Hydroxybutanoyl-CoA. (S)-3-Hydroxybutanoyl-CoA + NADP+ <=> Acetoacetyl-CoA + NADPH + H+ (R01976, EC 1.1.1.157). Catalysed by 3-hydroxybutyryl-CoA dehydrogenase: paaC.
* (R)-3-Hydroxybutanoyl-CoA <=> Poly-beta-hydroxybutyrate. n (R)-3-Hydroxybutanoyl-CoA <=> Poly-beta-hydroxybutyrate + n CoA (R04254, EC 2.3.1.304). Catalysed by poly[(R)-3-hydroxyalkanoate] polymerase subunit PhaC: phbC (GJA_2135).
* Poly-beta-hydroxybutyrate <=> (R)-3-((R)-3-Hydroxybutanoyloxy)butanoate. Poly-beta-hydroxybutyrate + H2O <=> Poly[(R)-3-hydroxybutanoate]x + (R)-3-((R)-3-Hydroxybutanoyloxy)butanoate (R05118, EC 3.1.1.75). Catalysed by poly(3-hydroxybutyrate) depolymerase: GJA_1275, phaZ (GJA_4360).
* (R)-3-((R)-3-Hydroxybutanoyloxy)butanoate <=> (R)-3-Hydroxybutanoate. (R)-3-((R)-3-Hydroxybutanoyloxy)butanoate + H2O <=> 2 (R)-3-Hydroxybutanoate (R00048, EC 3.1.1.22). Catalysed by hydroxybutyrate-dimer hydrolase: phaZ2 (GJA_5269).
* 3-Oxopropanoate <=> beta-Alanine. L-Alanine + 3-Oxopropanoate <=> Pyruvate + beta-Alanine (R00907, EC 2.6.1.18). Catalysed by beta-alanine--pyruvate transaminase: GJA_4400.
* Propanoyl-CoA <=> Propanoyl phosphate. Propanoyl-CoA + Orthophosphate <=> Propanoyl phosphate + CoA (R00921, EC 2.3.1.8). Catalysed by phosphate acetyltransferase: GJA_684.
* Propanoyl-CoA <=> 2-Methylacetoacetyl-CoA. Propanoyl-CoA + Acetyl-CoA <=> CoA + 2-Methylacetoacetyl-CoA (R00927, EC 2.3.1.16). Catalysed by acetyl-CoA acyltransferase: GJA_2431, GJA_3575, GJA_4834.
* 2,5-Dichloro-4-oxohex-2-enedioate <=> 2,5-Dichloro-carboxymethylenebut-2-en-4-olide. 2,5-Dichloro-carboxymethylenebut-2-en-4-olide + H2O <=> 2,5-Dichloro-4-oxohex-2-enedioate (R06835, EC 3.1.1.45). Catalysed by carboxymethylenebutenolidase: GJA_4564.
* L-Glutamate <=> L-Glutamine. L-Glutamine + H2O <=> L-Glutamate + Ammonia (R00256, EC 3.5.1.2, 6.3.5.5). Catalysed by glutaminase: GJA_4723; carbamoyl-phosphate synthase large subunit: carB; carbamoyl-phosphate synthase small subunit: carA.
* L-Glutamate <=> D-Glutamate (R00260, EC 5.1.1.3). Catalysed by glutamate racemase: murI (GJA_4265).
* 2-Oxoglutarate <=> L-Glutamate. 2 L-Glutamate + NADP+ <=> L-Glutamine + 2-Oxoglutarate + NADPH + H+ (R00114, EC 1.4.1.13). Catalysed by glutamate synthase (NADPH) large chain: GJA_57; glutamate synthase (NADPH) small chain: gltD.
* L-Glutamate <=> (S)-1-Pyrroline-5-carboxylate. (S)-1-Pyrroline-5-carboxylate + NAD+ + 2 H2O <=> L-Glutamate + NADH + H+ (R00707, EC 1.2.1.88). Catalysed by RHH-type transcriptional regulator, proline utilization regulon repressor / proline dehydrogenase / delta 1-pyrroline-5-carboxylate dehydrogenase: putA.
* 2-Oxoglutarate <=> L-Glutamate. L-Glutamate + NAD+ + H2O <=> 2-Oxoglutarate + Ammonia + NADH + H+ (R00243, EC 1.4.1.2, 1.4.1.3). Catalysed by glutamate dehydrogenase (NAD(P)+): gdhA; glutamate dehydrogenase: GJA_312.
* Glyoxylate <=> Glycolate. Glycolate + NADP+ <=> Glyoxylate + NADPH + H+ (R00465, EC 1.1.1.79). Catalysed by glyoxylate/hydroxypyruvate reductase: ghrA.
* L-erythro-4-Hydroxyglutamate <=> L-1-Pyrroline-3-hydroxy-5-carboxylate. L-1-Pyrroline-3-hydroxy-5-carboxylate + NAD+ + 2 H2O <=> L-erythro-4-Hydroxyglutamate + NADH + H+ (R04444, EC 1.2.1.88). Catalysed by RHH-type transcriptional regulator, proline utilization regulon repressor / proline dehydrogenase / delta 1-pyrroline-5-carboxylate dehydrogenase: putA.
* L-erythro-4-Hydroxyglutamate <=> L-1-Pyrroline-3-hydroxy-5-carboxylate. L-1-Pyrroline-3-hydroxy-5-carboxylate + NADP+ + 2 H2O <=> L-erythro-4-Hydroxyglutamate + NADPH + H+ (R04445, EC 1.2.1.88). Catalysed by RHH-type transcriptional regulator, proline utilization regulon repressor / proline dehydrogenase / delta 1-pyrroline-5-carboxylate dehydrogenase: putA.
* L-erythro-4-Hydroxyglutamate <=> L-4-Hydroxyglutamate semialdehyde. L-erythro-4-Hydroxyglutamate + NADH + H+ <=> L-4-Hydroxyglutamate semialdehyde + NAD+ + H2O (R05051, EC 1.2.1.88). Catalysed by RHH-type transcriptional regulator, proline utilization regulon repressor / proline dehydrogenase / delta 1-pyrroline-5-carboxylate dehydrogenase: putA.
* Glyoxylate <=> Glycolate. Glycolate + Acceptor <=> Glyoxylate + Reduced acceptor (R00476, EC 1.1.99.14). Catalysed by glycolate dehydrogenase FAD-linked subunit: GJA_4552; glycolate dehydrogenase FAD-binding subunit: GJA_4551; glycolate dehydrogenase iron-sulfur subunit: GJA_4550.
* Hydroxypyruvate <=> 2-Hydroxy-3-oxopropanoate (R01394, EC 5.3.1.22). Catalysed by hydroxypyruvate isomerase: hyi (GJA_3690).
* Glycine <=> L-2-Amino-3-oxobutanoic acid. Acetyl-CoA + Glycine <=> CoA + L-2-Amino-3-oxobutanoic acid (R00371, EC 2.3.1.29). Catalysed by glycine C-acetyltransferase: kbl (GJA_2369).
* Glycine <=> L-Threonine. L-Threonine <=> Glycine + Acetaldehyde (R00751, EC 4.1.2.48). Catalysed by threonine aldolase: GJA_5334.
* alpha-Aminopropiononitrile <=> Alanine. alpha-Aminopropiononitrile + 2 H2O <=> Alanine + Ammonia (R03542, EC 3.5.5.1). Catalysed by nitrilase: nitA (GJA_2887).
* gamma-Amino-gamma-cyanobutanoate <=> Glutamate. gamma-Amino-gamma-cyanobutanoate + 2 H2O <=> Glutamate + Ammonia (R01887, EC 3.5.5.1). Catalysed by nitrilase: nitA.
* Pyruvate <=> (S)-Lactate. (S)-Lactate + 2 Ferricytochrome c <=> Pyruvate + 2 Ferrocytochrome c + 2 H+ (R00196, EC 1.1.2.3). Catalysed by L-lactate dehydrogenase (cytochrome): GJA_2917.
* Acetate <=> Acetyl adenylate. ATP + Acetate <=> Diphosphate + Acetyl adenylate (R00316, EC 6.2.1.1). Catalysed by acetyl-CoA synthetase: acsA.
* Acetyl adenylate <=> Acetyl-CoA. Acetyl adenylate + CoA <=> AMP + Acetyl-CoA (R00236, EC 6.2.1.1). Catalysed by acetyl-CoA synthetase: acsA.
* Acetaldehyde <=> Acetate. Acetaldehyde + NAD+ + H2O <=> Acetate + NADH + H+ (R00710, EC 1.2.1.3). Catalysed by aldehyde dehydrogenase (NAD+): GJA_1858, ALDH3A2, GJA_2759, GJA_4413.
* Pyruvate <=> (R)-Lactate. (R)-Lactate + 2 Ferricytochrome c <=> Pyruvate + 2 Ferrocytochrome c + 2 H+ (R00197, EC 1.1.2.4). Catalysed by D-lactate dehydrogenase (cytochrome): GJA_1342.
* Pyruvate <=> Acetyl-CoA. Pyruvate + CoA + NAD+ <=> Acetyl-CoA + CO2 + NADH + H+ (R00209, EC 1.2.1.104). Catalysed by pyruvate dehydrogenase E1 component: aceE (GJA_1101); dihydrolipoyl dehydrogenase: lpdA, GJA_92; pyruvate dehydrogenase E2 component (dihydrolipoyllysine-residue acetyltransferase): aceF (GJA_1102).
* Pyruvate <=> (R)-Lactate. (R)-Lactate + NAD+ <=> Pyruvate + NADH + H+ (R00704, EC 1.1.1.28). Catalysed by D-lactate dehydrogenase: ldhA (GJA_5161).
* Pyruvate <=> L-Cysteine. L-Cysteine + H2O <=> Hydrogen sulfide + Pyruvate + Ammonia (R00782, EC 4.4.1.1, 4.4.1.13). Catalysed by cystathionine gamma-lyase: metC; cysteine-S-conjugate beta-lyase: metC.
* L-Cystine <=> Thiocysteine. L-Cystine + H2O <=> Pyruvate + Ammonia + Thiocysteine (R02408, EC 4.4.1.1, 4.4.1.13). Catalysed by cystathionine gamma-lyase: metC; cysteine-S-conjugate beta-lyase: metC.
* L-Cysteate <=> Pyruvate. L-Cysteate + H2O <=> Pyruvate + HSO3- + Ammonia (R07634, EC 4.4.1.25). Catalysed by L-cysteate sulfo-lyase: GJA_4883.
* D-Alanine <=> D-Alanyl-D-alanine. ATP + 2 D-Alanine <=> ADP + Orthophosphate + D-Alanyl-D-alanine (R01150, EC 6.3.2.4). Catalysed by D-alanine-D-alanine ligase: ddl (GJA_4473).
* Pyruvate <=> Mercaptopyruvate. Mercaptopyruvate + Thioredoxin <=> Hydrogen sulfide + Pyruvate + Thioredoxin disulfide (R03105, EC 2.8.1.2). Catalysed by thiosulfate/3-mercaptopyruvate sulfurtransferase: GJA_4560.
* L-Cysteine + [Enzyme]-cysteine <=> [Enzyme]-S-sulfanylcysteine. [Enzyme]-cysteine + L-Cysteine <=> [Enzyme]-S-sulfanylcysteine + L-Alanine (R07460, EC 2.8.1.7). Catalysed by cysteine desulfurase: iscS (GJA_3377), GJA_4979.
* 3-Sulfino-L-alanine <=> Hypotaurine. 3-Sulfino-L-alanine <=> Hypotaurine + CO2 (R02466, EC 4.1.1.15). Catalysed by glutamate decarboxylase: GJA_1980.
* Taurine <=> L-Cysteate. L-Cysteate <=> Taurine + CO2 (R01682, EC 4.1.1.15). Catalysed by glutamate decarboxylase: GJA_1980.
* Methylglyoxal <=> Hydroxyacetone. Methylglyoxal + NADPH + H+ <=> Hydroxyacetone + NADP+ (R02528, EC 1.1.1.-). Catalysed by NADP-dependent alcohol dehydrogenase: yqhD (GJA_3287), yqhD (GJA_5403).
* Phosphoenolpyruvate <=> Pyruvate. Nucleoside triphosphate + Pyruvate <=> NDP + Phosphoenolpyruvate (R02320, EC 2.7.1.40). Catalysed by pyruvate kinase: pyk.
* Oxaloacetate <=> L-Aspartate. L-Aspartate + H2O + Oxygen <=> Oxaloacetate + Ammonia + Hydrogen peroxide (R00357, EC 1.4.3.16). Catalysed by L-aspartate oxidase: nadB.
* Glyoxylate <=> Glycolate. Glycolate + NAD+ <=> Glyoxylate + NADH + H+ (R00717, EC 1.1.1.29). Catalysed by glycerate dehydrogenase: hprA.
* 2-Oxoglutarate <=> Succinyl-CoA. 2-Oxoglutarate + CoA + NAD+ <=> Succinyl-CoA + CO2 + NADH + H+ (R08549, EC 1.2.1.105). Catalysed by 2-oxoglutarate dehydrogenase E1 component: sucA; dihydrolipoyl dehydrogenase: lpdA, GJA_92; 2-oxoglutarate dehydrogenase E2 component (dihydrolipoamide succinyltransferase): sucB.
* D-Glutamate <=> D-Glutamine. D-Glutamine + H2O <=> D-Glutamate + Ammonia (R01579, EC 3.5.1.2). Catalysed by glutaminase: GJA_4723.
* 2-Methylpropanoyl-CoA <=> 2-Methylprop-2-enoyl-CoA. 2-Methylpropanoyl-CoA + Acceptor <=> 2-Methylprop-2-enoyl-CoA + Reduced acceptor (R02661, EC 1.3.8.1, 1.3.8.7). Catalysed by butyryl-CoA dehydrogenase: GJA_42; acyl-CoA dehydrogenase: GJA_2070, GJA_4012.
* (S)-3-Hydroxyisobutyrate <=> (S)-Methylmalonate semialdehyde. (S)-3-Hydroxyisobutyrate + NAD+ <=> (S)-Methylmalonate semialdehyde + NADH + H+ (R05066, EC 1.1.1.31). Catalysed by 3-hydroxyisobutyrate dehydrogenase: mmsB (GJA_390).
* (S)-Methylmalonate semialdehyde <=> Propanoyl-CoA. (S)-Methylmalonate semialdehyde + CoA + NAD+ <=> Propanoyl-CoA + CO2 + NADH + H+ (R00935, EC 1.2.1.27). Catalysed by malonate-semialdehyde dehydrogenase (acetylating) / methylmalonate-semialdehyde dehydrogenase: mmsA.
* (S)-Methylmalonate semialdehyde <=> Methylmalonate. (S)-Methylmalonate semialdehyde + NAD+ + H2O <=> Methylmalonate + NADH + H+ (R03869, EC 1.2.1.3). Catalysed by aldehyde dehydrogenase (NAD+): GJA_1858, ALDH3A2, GJA_2759, GJA_4413.
* (S)-Methylmalonate semialdehyde <=> L-3-Aminoisobutanoate. L-Alanine + (S)-Methylmalonate semialdehyde <=> Pyruvate + L-3-Aminoisobutanoate (R04187, EC 2.6.1.18). Catalysed by beta-alanine--pyruvate transaminase: GJA_4400.
* (9Z,12Z,15Z)-Octadecatrienoic acid <=> Phosphatidylcholine. Phosphatidylcholine + H2O <=> 1-Acyl-sn-glycero-3-phosphocholine + (9Z,12Z,15Z)-Octadecatrienoic acid (R07859, EC 3.1.1.4). Catalysed by phospholipase A1/A2: GJA_2450.
* (9Z,12Z,15Z)-Octadecatrienoic acid <=> Phosphatidylcholine. Phosphatidylcholine + H2O <=> 2-Acyl-sn-glycero-3-phosphocholine + (9Z,12Z,15Z)-Octadecatrienoic acid (R07860, EC 3.1.1.32). Catalysed by phospholipase A1/A2: GJA_2450.
* D-Phenylalanine <=> Phenylpyruvate. D-Phenylalanine + H2O + Quinone <=> Phenylpyruvate + Ammonia + Hydroquinone (R01374, EC 1.4.5.1). Catalysed by D-amino-acid dehydrogenase: GJA_21, GJA_2943, GJA_4108, GJA_5091.
* Phenylpyruvate <=> 2-Hydroxyphenylacetate. Phenylpyruvate + Oxygen <=> 2-Hydroxyphenylacetate + CO2 (R01372, EC 1.13.11.27). Catalysed by 4-hydroxyphenylpyruvate dioxygenase: hppD.
* 2-Phenylacetamide <=> Phenylacetic acid. 2-Phenylacetamide + H2O <=> Phenylacetic acid + Ammonia (R02540, EC 3.5.1.4). Catalysed by amidase: GJA_166.
* 3-Fumarylpyruvate <=> Fumarate + Pyruvate. 3-Fumarylpyruvate + H2O <=> Fumarate + Pyruvate (R01085, EC 3.7.1.20). Catalysed by fumarylpyruvate hydrolase: GJA_822.
* L-Phenylalanine <=> Phenethylamine. L-Phenylalanine <=> Phenethylamine + CO2 (R00699, EC 4.1.1.28). Catalysed by aromatic-L-amino-acid/L-tryptophan decarboxylase: GJA_5140.
* (S)-4-Hydroxymandelate <=> 4-Hydroxyphenylglyoxylate. (S)-4-Hydroxymandelate + Oxygen <=> 4-Hydroxyphenylglyoxylate + Hydrogen peroxide (R06633, EC 1.1.3.46). Catalysed by 4-hydroxymandelate oxidase: GLO5 (GJA_207).
* Mandelonitrile <=> Prunasin. Prunasin + H2O <=> Mandelonitrile + D-Glucose (R02558, EC 3.2.1.21). Catalysed by beta-glucosidase: GJA_2138.
* Prunasin <=> Amygdalin. Prunasin + D-Glucose <=> Amygdalin + H2O (R02985, EC 3.2.1.21). Catalysed by beta-glucosidase: GJA_2138.
* Quercetin <=> Isoquercitrin. Isoquercitrin + H2O <=> Quercetin + beta-D-Glucose (R13065, EC 3.2.1.21). Catalysed by beta-glucosidase: GJA_2138.
* Itaconate <=> Itaconyl-CoA. ATP + Itaconate + CoA <=> ADP + Orthophosphate + Itaconyl-CoA (R02404, EC 6.2.1.5). Catalysed by succinyl-CoA synthetase alpha subunit: sucD; succinyl-CoA synthetase beta subunit: sucC.
* Glycerone phosphate <=> Methylglyoxal. Glycerone phosphate <=> Methylglyoxal + Orthophosphate (R01016, EC 4.2.3.3). Catalysed by methylglyoxal synthase: mgsA (GJA_985).
* 2-Deoxy-5-keto-D-gluconic acid 6-phosphate <=> 2-Deoxy-5-keto-D-gluconic acid. 2-Deoxy-5-keto-D-gluconic acid + ATP <=> 2-Deoxy-5-keto-D-gluconic acid 6-phosphate + ADP (R05661, EC 2.7.1.92). Catalysed by 5-dehydro-2-deoxygluconokinase: GJA_2985.
* D-Fructose 6-phosphate <=> D-Fructose 1,6-bisphosphate. Diphosphate + D-Fructose 6-phosphate <=> Orthophosphate + D-Fructose 1,6-bisphosphate (R00764, EC 2.7.1.90). Catalysed by ATP-dependent phosphofructokinase / diphosphate-dependent phosphofructokinase: GJA_504.
* GTP <=> Guanosine 3'-diphosphate 5'-triphosphate. ATP + GTP <=> AMP + Guanosine 3'-diphosphate 5'-triphosphate (R00429, EC 2.7.6.5). Catalysed by GTP pyrophosphokinase: GJA_1962; GTP diphosphokinase / guanosine-3',5'-bis(diphosphate) 3'-diphosphatase: GJA_1267.
* Guanosine 3'-diphosphate 5'-triphosphate <=> Guanosine 3',5'-bis(diphosphate). Guanosine 3'-diphosphate 5'-triphosphate + H2O <=> Guanosine 3',5'-bis(diphosphate) + Orthophosphate (R03409, EC 3.6.1.11, 3.6.1.40). Catalysed by exopolyphosphatase / guanosine-5'-triphosphate,3'-diphosphate pyrophosphatase: GJA_3222.
* Guanosine 3',5'-bis(diphosphate) <=> GDP. Guanosine 3',5'-bis(diphosphate) + H2O <=> GDP + Diphosphate (R00336, EC 3.1.7.2). Catalysed by GTP diphosphokinase / guanosine-3',5'-bis(diphosphate) 3'-diphosphatase: GJA_1267.
* GDP <=> GTP. GTP + Pyruvate <=> GDP + Phosphoenolpyruvate (R00430, EC 2.7.1.40). Catalysed by pyruvate kinase: pyk.
* GTP <=> 3',5'-Cyclic GMP. GTP <=> 3',5'-Cyclic GMP + Diphosphate (R00434, EC 4.6.1.1). Catalysed by adenylate cyclase: GJA_3506, GJA_3588.
* Guanine <=> GMP. GMP + Diphosphate <=> Guanine + 5-Phospho-alpha-D-ribose 1-diphosphate (R01229, EC 2.4.2.8). Catalysed by hypoxanthine phosphoribosyltransferase: GJA_5226.
* Xanthine <=> Xanthosine 5'-phosphate. Xanthosine 5'-phosphate + Diphosphate <=> Xanthine + 5-Phospho-alpha-D-ribose 1-diphosphate (R02142, EC 2.4.2.8). Catalysed by hypoxanthine phosphoribosyltransferase: GJA_5226.
* Xanthosine 5'-phosphate <=> Xanthosine. Xanthosine 5'-phosphate + H2O <=> Xanthosine + Orthophosphate (R02719, EC 3.1.3.5). Catalysed by 5'-nucleotidase: GJA_2150, GJA_4429; 5'/3'-nucleotidase: surE.
* Xanthosine <=> Xanthine. Xanthosine + Orthophosphate <=> Xanthine + alpha-D-Ribose 1-phosphate (R02297, EC 2.4.2.1). Catalysed by purine-nucleoside phosphorylase: xapA; purine/pyrimidine-nucleoside phosphorylase: GJA_3912.
* dGTP <=> dGMP. dGTP + H2O <=> dGMP + Diphosphate (R01855, EC 3.6.1.-). Catalysed by XTP/dITP diphosphohydrolase: rdgB (GJA_1272).
* dGTP <=> Deoxyguanosine. dGTP + H2O <=> Deoxyguanosine + Triphosphate (R01856, EC 3.1.5.1). Catalysed by dGTPase: dgt (GJA_4895).
* Deoxyguanosine <=> dGMP. dGMP + H2O <=> Deoxyguanosine + Orthophosphate (R01968, EC 3.1.3.5, 3.1.3.89). Catalysed by 5'-nucleotidase: GJA_2150, GJA_4429; 5'/3'-nucleotidase: surE; 5'-nucleotidase: GJA_1860.
* Deoxyguanosine <=> Guanine. Deoxyguanosine + Orthophosphate <=> Guanine + 2-Deoxy-D-ribose 1-phosphate (R01969, EC 2.4.2.1). Catalysed by purine-nucleoside phosphorylase: xapA.
* Dihydrofolate <=> Folate. Dihydrofolate + NAD+ <=> Folate + NADH + H+ (R02235, EC 1.5.1.3). Catalysed by dihydrofolate reductase: GJA_2217.
* Folate <=> Tetrahydrofolate. Tetrahydrofolate + 2 NAD+ <=> Folate + 2 NADH + 2 H+ (R00937, EC 1.5.1.3). Catalysed by dihydrofolate reductase: GJA_2217.
* Tetrahydrofolate <=> 10-Formyltetrahydrofolate. 10-Formyltetrahydrofolate + H2O <=> Formate + Tetrahydrofolate (R00944, EC 3.5.1.10). Catalysed by formyltetrahydrofolate deformylase: purU (GJA_1399), purU (GJA_902).
* Folinic acid <=> 5,10-Methenyltetrahydrofolate. ATP + Folinic acid + H+ <=> ADP + Orthophosphate + 5,10-Methenyltetrahydrofolate (R02301, EC 6.3.3.2). Catalysed by 5-formyltetrahydrofolate cyclo-ligase: GJA_5031.
* Tetrahydrofolate <=> 10-Formyltetrahydrofolate. L-Methionyl-tRNA + 10-Formyltetrahydrofolate <=> Tetrahydrofolate + N-Formylmethionyl-tRNA (R03940, EC 2.1.2.9). Catalysed by methionyl-tRNA formyltransferase: GJA_3562, fmt (GJA_4628).
* Tetrahydrofolate <=> 5,10-Methenyltetrahydrofolate. 5'-Phosphoribosylglycinamide + 5,10-Methenyltetrahydrofolate + H2O <=> 5'-Phosphoribosyl-N-formylglycinamide + Tetrahydrofolate (R04326, EC 2.1.2.2). Catalysed by phosphoribosylglycinamide formyltransferase 1: purN.
* Folate <=> Tetrahydrofolate. Tetrahydrofolate + 2 NADP+ <=> Folate + 2 NADPH + 2 H+ (R00940, EC 1.5.1.3). Catalysed by dihydrofolate reductase: GJA_2217.
* Dihydrofolate <=> Folate. Dihydrofolate + NADP+ <=> Folate + NADPH + H+ (R02236, EC 1.5.1.3). Catalysed by dihydrofolate reductase: GJA_2217.
* L-Methionine <=> Methanethiol. O-Acetyl-L-homoserine + Methanethiol <=> L-Methionine + Acetate (R00651, EC 2.5.1.49). Catalysed by O-acetylhomoserine (thiol)-lyase: GJA_2250, GJA_3163, GJA_3602.
* Thiosulfate <=> Sulfite. Thiosulfate + Cyanide ion <=> Sulfite + Thiocyanate (R01931, EC 2.8.1.1). Catalysed by thiosulfate/3-mercaptopyruvate sulfurtransferase: GJA_4560.
* P1,P4-Bis(5'-adenosyl)tetraphosphate <=> ADP. P1,P4-Bis(5'-adenosyl)tetraphosphate + H2O <=> 2 ADP (R00125, EC 3.6.1.41). Catalysed by bis(5'-nucleosyl)-tetraphosphatase (symmetrical): GJA_786.
* AMP <=> Adenine. AMP + H2O <=> Adenine + D-Ribose 5-phosphate (R00182, EC 3.2.2.4). Catalysed by AMP nucleosidase: amn (GJA_3665); pyrimidine/purine-5'-nucleotide nucleosidase: GJA_2165.
* AMP <=> Adenosine. ATP + Adenosine <=> ADP + AMP (R00185, EC 2.7.1.20). Catalysed by adenosine kinase: GJA_743.
* Adenosine <=> Adenine. Adenosine + Orthophosphate <=> Adenine + alpha-D-Ribose 1-phosphate (R01561, EC 2.4.2.1). Catalysed by purine-nucleoside phosphorylase: xapA; purine-nucleoside/S-methyl-5'-thioadenosine phosphorylase / adenosine deaminase: yfiH; purine/pyrimidine-nucleoside phosphorylase: GJA_3912.
* ATP <=> 3',5'-Cyclic AMP. ATP <=> 3',5'-Cyclic AMP + Diphosphate (R00089, EC 4.6.1.1). Catalysed by adenylate cyclase: GJA_3506, GJA_3588.
* dATP <=> dADP. dATP + Pyruvate <=> dADP + Phosphoenolpyruvate (R01138, EC 2.7.1.40). Catalysed by pyruvate kinase: pyk.
* dADP <=> dAMP. ATP + dAMP <=> ADP + dADP (R01547, EC 2.7.4.3). Catalysed by adenylate kinase: adk.
* dAMP <=> Deoxyadenosine. dAMP + H2O <=> Deoxyadenosine + Orthophosphate (R02088, EC 3.1.3.5, 3.1.3.89). Catalysed by 5'-nucleotidase: GJA_2150, GJA_4429; 5'/3'-nucleotidase: surE; 5'-nucleotidase: GJA_1860.
* Deoxyadenosine <=> Deoxyinosine. Deoxyadenosine + H2O <=> Deoxyinosine + Ammonia (R02556, EC 3.5.4.4). Catalysed by adenosine deaminase: GJA_4433.
* Deoxyadenosine <=> Adenine. Deoxyadenosine + Orthophosphate <=> Adenine + 2-Deoxy-D-ribose 1-phosphate (R02557, EC 2.4.2.1). Catalysed by purine-nucleoside phosphorylase: xapA.
* Methanesulfonic acid <=> Sulfite. Methanesulfonic acid + Reduced FMN + Oxygen <=> FMN + Sulfite + H2O + Formaldehyde (R10206, EC 1.14.14.34, 1.14.14.5). Catalysed by FMN reductase: emoB (GJA_1815), GJA_5301; alkanesulfonate monooxygenase: GJA_1715, ssuD (GJA_1817).
* L-Methionine <=> L-Methionine S-oxide. L-Methionine + Thioredoxin disulfide + H2O <=> L-Methionine S-oxide + Thioredoxin (R02025, EC 1.8.4.14). Catalysed by L-methionine (R)-S-oxide reductase: GJA_3657.
* Cob(I)yrinate a,c diamide <=> Adenosyl cobyrinate a,c diamide. Cob(I)yrinate a,c diamide + ATP <=> Adenosyl cobyrinate a,c diamide + Triphosphate (R05220, EC 2.5.1.17). Catalysed by cob(I)alamin adenosyltransferase: GJA_4553.
* Hypoxanthine <=> Adenine. Adenine + H2O <=> Hypoxanthine + Ammonia (R01244, EC 3.5.4.2). Catalysed by adenine deaminase: add (GJA_1193).
* Hypoxanthine <=> Deoxyinosine. Deoxyinosine + Orthophosphate <=> Hypoxanthine + 2-Deoxy-D-ribose 1-phosphate (R02748, EC 2.4.2.1). Catalysed by purine-nucleoside phosphorylase: xapA.
* IMP <=> Hypoxanthine. IMP + Diphosphate <=> Hypoxanthine + 5-Phospho-alpha-D-ribose 1-diphosphate (R01132, EC 2.4.2.8). Catalysed by hypoxanthine phosphoribosyltransferase: GJA_5226.
* Dimethylallyl diphosphate <=> tRNA containing 6-isopentenyladenosine. Dimethylallyl diphosphate + tRNA adenine <=> Diphosphate + tRNA containing 6-isopentenyladenosine (R01122, EC 2.5.1.75). Catalysed by tRNA dimethylallyltransferase: miaA (GJA_829).
* 3-Methyl-2-oxobutanoic acid <=> L-Valine. L-Valine + Pyruvate <=> 3-Methyl-2-oxobutanoic acid + L-Alanine (R01215, EC 2.6.1.66). Catalysed by alanine-synthesizing transaminase: GJA_3557.
* D-Fructose <=> D-Fructose 6-phosphate. ATP + D-Fructose <=> ADP + D-Fructose 6-phosphate (R00760, EC 2.7.1.4). Catalysed by fructokinase: GJA_2999.
* D-Fructose 1-phosphate <=> Glycerone phosphate. D-Fructose 1-phosphate <=> Glycerone phosphate + D-Glyceraldehyde (R02568, EC 4.1.2.13). Catalysed by fructose-bisphosphate aldolase, class II: fba.
* D-Mannose <=> D-Mannose 6-phosphate. Protein N(pi)-phospho-L-histidine + D-Mannose <=> Protein histidine + D-Mannose 6-phosphate (R02630, EC 2.7.1.191). Catalysed by mannose PTS system EIIA component: GJA_4675.
* alpha-D-Glucose <=> beta-D-Glucose (R01602, EC 5.1.3.3). Catalysed by aldose 1-epimerase: mro.
* beta-D-Glucose <=> beta-D-Glucose 6-phosphate. ATP + beta-D-Glucose <=> ADP + beta-D-Glucose 6-phosphate (R01600, EC 2.7.1.2). Catalysed by glucokinase: glk.
* CTP <=> CMP. CTP + H2O <=> CMP + Diphosphate (R00515, EC 3.6.1.-). Catalysed by nucleoside triphosphate pyrophosphatase: maf (GJA_976).
* CMP <=> Cytosine. CMP + H2O <=> Cytosine + D-Ribose 5-phosphate (R00510, EC 3.2.2.10). Catalysed by pyrimidine/purine-5'-nucleotide nucleosidase: GJA_2165.
* CMP <=> Cytidine. CMP + H2O <=> Cytidine + Orthophosphate (R00511, EC 3.1.3.5). Catalysed by 5'-nucleotidase: GJA_2150, GJA_4429; 5'/3'-nucleotidase: surE.
* Cytidine <=> Uridine. Cytidine + H2O <=> Uridine + Ammonia (R01878, EC 3.5.4.5). Catalysed by cytidine deaminase: cdd (GJA_4411).
* Uracil <=> Cytosine. Cytosine + H2O <=> Uracil + Ammonia (R00974, EC 3.5.4.1). Catalysed by cytosine/creatinine deaminase: codA (GJA_1058).
* Uracil <=> Pseudouridine 5'-phosphate. Uracil + D-Ribose 5-phosphate <=> Pseudouridine 5'-phosphate + H2O (R01055, EC 4.2.1.70). Catalysed by pseudouridylate synthase: GJA_4418.
* Cytidine <=> Cytosine. Cytidine + Orthophosphate <=> Cytosine + alpha-D-Ribose 1-phosphate (R02296, EC 2.4.2.2). Catalysed by purine/pyrimidine-nucleoside phosphorylase: GJA_3912.
* CMP <=> Cytidine. ATP + Cytidine <=> ADP + CMP (R00513, EC 2.7.1.48). Catalysed by uridine kinase: udk (GJA_1595).
* CMP <=> Cytidine. UTP + Cytidine <=> UDP + CMP (R00516). Catalysed by uridine kinase: udk.
* CMP <=> Cytidine. GTP + Cytidine <=> GDP + CMP (R00517, EC 2.7.1.48). Catalysed by uridine kinase: udk.
* CMP <=> Cytidine. dATP + Cytidine <=> dADP + CMP (R01548). Catalysed by uridine kinase: udk.
* CMP <=> Cytidine. dGTP + Cytidine <=> dGDP + CMP (R02091). Catalysed by uridine kinase: udk.
* CMP <=> Cytidine. dCTP + Cytidine <=> dCDP + CMP (R02371). Catalysed by uridine kinase: udk.
* CMP <=> Cytidine. dUTP + Cytidine <=> dUDP + CMP (R02372). Catalysed by uridine kinase: udk.
* CDP <=> CMP. ATP + CMP <=> ADP + CDP (R00512, EC 2.7.4.25). Catalysed by CMP/dCMP kinase: cmk (GJA_4088).
* dCTP <=> dUTP. dCTP + H2O <=> dUTP + Ammonia (R02325, EC 3.5.4.13). Catalysed by dCTP deaminase: dcd (GJA_2200).
* dUDP <=> dUMP. ATP + dUMP <=> ADP + dUDP (R02098, EC 2.7.4.9). Catalysed by dTMP kinase: tmk.
* L-Serine <=> Dehydroalanine. L-Serine <=> Dehydroalanine + H2O (R00590, EC 4.3.1.17). Catalysed by L-serine dehydratase: sdaA.
* L-Serine <=> L-Cysteine. L-Serine + Hydrogen sulfide <=> L-Cysteine + H2O (R00891, EC 4.2.1.22). Catalysed by cystathionine beta-synthase: GJA_2053.
* L-Serine <=> 5,10-Methylenetetrahydromethanopterin. L-Serine + 5,6,7,8-Tetrahydromethanopterin <=> 5,10-Methylenetetrahydromethanopterin + Glycine + H2O (R09099, EC 2.1.2.1). Catalysed by glycine hydroxymethyltransferase: GJA_3818.
* D-Glycerate <=> 2-Hydroxy-3-oxopropanoate. D-Glycerate + NAD+ <=> 2-Hydroxy-3-oxopropanoate + NADH + H+ (R01745, EC 1.1.1.60). Catalysed by 2-hydroxy-3-oxopropionate reductase: glxR (GJA_263).
* D-Glycerate <=> 2-Hydroxy-3-oxopropanoate. D-Glycerate + NADP+ <=> 2-Hydroxy-3-oxopropanoate + NADPH + H+ (R01747, EC 1.1.1.60). Catalysed by 2-hydroxy-3-oxopropionate reductase: glxR.
* Chitin <=> N-Acetyl-D-glucosamine. Chitin + H2O <=> N-Acetyl-D-glucosamine + Chitin (R01206, EC 3.2.1.14). Catalysed by chitinase: endo_I (GJA_1462), GJA_3469, chiA (GJA_4040), GJA_4156.
* N-Acetyl-D-glucosamine <=> N-Acetyl-alpha-D-glucosamine 1-phosphate. N-Acetyl-D-glucosamine + ATP <=> N-Acetyl-alpha-D-glucosamine 1-phosphate + ADP (R08968, EC 2.7.1.162, 2.7.1.-). Catalysed by N-acetylmuramate 1-kinase: GJA_372.
* Chitosan <=> D-Glucosaminide. Chitosan + H2O <=> D-Glucosaminide + Chitosan (R02833, EC 3.2.1.132). Catalysed by chitosanase: csn (GJA_1109), csn (GJA_1110), csn (GJA_1111), csn (GJA_1112), csn (GJA_1802), csn (GJA_1803).
